A KEGG organism pathway
Organism: Arabidopsis thaliana (thale cress) (Eukaryotes > Plants > Eudicots > Mustard family)

Reaction sequence 1
1) Pyruvate => (S)-2-Acetolactate. (S)-2-Acetolactate + CO2 <=> 2 Pyruvate (R00226, EC 2.2.1.6). Catalysed by acetolactate synthase I/II/III large subunit: CSR1 (AT3G48560); acetolactate synthase I/III small subunit: AT2G31810, VAT1 (AT5G16290).
2) (S)-2-Acetolactate <=> 3-Hydroxy-3-methyl-2-oxobutanoic acid (R05071, EC 1.1.1.86). Catalysed by ketol-acid reductoisomerase: AT3G58610.
3) 3-Hydroxy-3-methyl-2-oxobutanoic acid => (R)-2,3-Dihydroxy-3-methylbutanoate. (R)-2,3-Dihydroxy-3-methylbutanoate + NADP+ <=> 3-Hydroxy-3-methyl-2-oxobutanoic acid + NADPH + H+ (R04440, EC 1.1.1.86). Catalysed by ketol-acid reductoisomerase: AT3G58610.
* Alternative to steps 2-3: (S)-2-Acetolactate => (R)-2,3-Dihydroxy-3-methylbutanoate. (R)-2,3-Dihydroxy-3-methylbutanoate + NADP+ <=> (S)-2-Acetolactate + NADPH + H+ (R04439, EC 1.1.1.86). Catalysed by ketol-acid reductoisomerase: AT3G58610.
4) (R)-2,3-Dihydroxy-3-methylbutanoate => 3-Methyl-2-oxobutanoic acid. (R)-2,3-Dihydroxy-3-methylbutanoate <=> 3-Methyl-2-oxobutanoic acid + H2O (R04441, EC 4.2.1.9). Catalysed by dihydroxy-acid dehydratase: AT3G23940.
5) 3-Methyl-2-oxobutanoic acid <=> L-Valine. L-Valine + 2-Oxoglutarate <=> 3-Methyl-2-oxobutanoic acid + L-Glutamate (R01214, EC 2.6.1.42). Catalysed by branched-chain amino acid aminotransferase: BCAT-1 (AT1G10060), BCAT-2 (AT1G10070), BCAT7 (AT1G50090), AT1G50110, BCAT3 (AT3G49680), ATBCAT-5 (AT5G65780).
6) New starting compound: 2-Oxobutanoate => (S)-2-Aceto-2-hydroxybutanoate. Pyruvate + 2-Oxobutanoate <=> (S)-2-Aceto-2-hydroxybutanoate + CO2 (R08648, EC 2.2.1.6). Catalysed by acetolactate synthase I/II/III large subunit: CSR1; acetolactate synthase I/III small subunit: AT2G31810, VAT1.
7) (S)-2-Aceto-2-hydroxybutanoate <=> (R)-3-Hydroxy-3-methyl-2-oxopentanoate (R05069, EC 1.1.1.86). Catalysed by ketol-acid reductoisomerase: AT3G58610.
8) (R)-3-Hydroxy-3-methyl-2-oxopentanoate => (R)-2,3-Dihydroxy-3-methylpentanoate. (R)-2,3-Dihydroxy-3-methylpentanoate + NADP+ <=> (R)-3-Hydroxy-3-methyl-2-oxopentanoate + NADPH + H+ (R05068, EC 1.1.1.86). Catalysed by ketol-acid reductoisomerase: AT3G58610.
9) (R)-2,3-Dihydroxy-3-methylpentanoate => (S)-3-Methyl-2-oxopentanoic acid. (R)-2,3-Dihydroxy-3-methylpentanoate <=> (S)-3-Methyl-2-oxopentanoic acid + H2O (R05070, EC 4.2.1.9). Catalysed by dihydroxy-acid dehydratase: AT3G23940.
10) (S)-3-Methyl-2-oxopentanoic acid <=> L-Isoleucine. L-Isoleucine + 2-Oxoglutarate <=> (S)-3-Methyl-2-oxopentanoic acid + L-Glutamate (R02199, EC 2.6.1.42). Catalysed by branched-chain amino acid aminotransferase: BCAT-1, BCAT-2, BCAT7, AT1G50110, BCAT3, ATBCAT-5.

Reaction sequence 2
1) L-Aspartate => 4-Phospho-L-aspartate. ATP + L-Aspartate <=> ADP + 4-Phospho-L-aspartate (R00480, EC 2.7.2.4). Catalysed by aspartate kinase: AK3 (AT3G02020), AK-LYS1 (AT5G13280), CARAB-AK-LYS (AT5G14060); bifunctional aspartokinase / homoserine dehydrogenase 1: AK-HSDH_I (AT1G31230), AK-HSDH_II (AT4G19710).
2) 4-Phospho-L-aspartate => L-Aspartate 4-semialdehyde. L-Aspartate 4-semialdehyde + Orthophosphate + NADP+ <=> 4-Phospho-L-aspartate + NADPH + H+ (R02291, EC 1.2.1.11). Catalysed by aspartate-semialdehyde dehydrogenase: AT1G14810.
3) L-Aspartate 4-semialdehyde => (2S,4S)-4-Hydroxy-2,3,4,5-tetrahydrodipicolinate. L-Aspartate 4-semialdehyde + Pyruvate <=> (2S,4S)-4-Hydroxy-2,3,4,5-tetrahydrodipicolinate + H2O (R10147, EC 4.3.3.7). Catalysed by 4-hydroxy-tetrahydrodipicolinate synthase: DHDPS2 (AT2G45440), DHDPS1 (AT3G60880).
4) (2S,4S)-4-Hydroxy-2,3,4,5-tetrahydrodipicolinate => 2,3,4,5-Tetrahydrodipicolinate. 2,3,4,5-Tetrahydrodipicolinate + NAD+ + H2O <=> (2S,4S)-4-Hydroxy-2,3,4,5-tetrahydrodipicolinate + NADH + H+ (R04198, EC 1.17.1.8). Catalysed by 4-hydroxy-tetrahydrodipicolinate reductase: AT2G44040, AT3G59890. Alternatively: 2,3,4,5-Tetrahydrodipicolinate + NADP+ + H2O <=> (2S,4S)-4-Hydroxy-2,3,4,5-tetrahydrodipicolinate + NADPH + H+ (R04199, EC 1.17.1.8). Catalysed by 4-hydroxy-tetrahydrodipicolinate reductase: AT2G44040, AT3G59890.
5) 2,3,4,5-Tetrahydrodipicolinate => LL-2,6-Diaminoheptanedioate. LL-2,6-Diaminoheptanedioate + 2-Oxoglutarate <=> 2,3,4,5-Tetrahydrodipicolinate + L-Glutamate + H2O (R07613, EC 2.6.1.83). Catalysed by LL-diaminopimelate aminotransferase: ALD1 (AT2G13810), AGD2 (AT4G33680).
6) LL-2,6-Diaminoheptanedioate <=> meso-2,6-Diaminoheptanedioate (R02735, EC 5.1.1.7). Catalysed by diaminopimelate epimerase: AT3G53580.
7) meso-2,6-Diaminoheptanedioate => L-Lysine. meso-2,6-Diaminoheptanedioate <=> L-Lysine + CO2 (R00451, EC 4.1.1.20). Catalysed by diaminopimelate decarboxylase: AT3G14390, AT5G11880.

Reaction sequence 3
1) 5-Phospho-alpha-D-ribose 1-diphosphate => 1-(5-Phospho-D-ribosyl)-ATP. 1-(5-Phospho-D-ribosyl)-ATP + Diphosphate <=> ATP + 5-Phospho-alpha-D-ribose 1-diphosphate (R01071, EC 2.4.2.17). Catalysed by ATP phosphoribosyltransferase: ATP-PRT2 (AT1G09795), ATP-PRT1 (AT1G58080).
2) 1-(5-Phospho-D-ribosyl)-ATP => Phosphoribosyl-AMP. 1-(5-Phospho-D-ribosyl)-ATP + H2O <=> Phosphoribosyl-AMP + Diphosphate (R04035, EC 3.6.1.31). Catalysed by phosphoribosyl-AMP cyclohydrolase / phosphoribosyl-ATP pyrophosphohydrolase: AT-IE (AT1G31860).
3) Phosphoribosyl-AMP => 5-(5-Phospho-D-ribosylaminoformimino)-1-(5-phosphoribosyl)-imidazole-4-carboxamide. Phosphoribosyl-AMP + H2O <=> 5-(5-Phospho-D-ribosylaminoformimino)-1-(5-phosphoribosyl)-imidazole-4-carboxamide (R04037, EC 3.5.4.19). Catalysed by phosphoribosyl-AMP cyclohydrolase / phosphoribosyl-ATP pyrophosphohydrolase: AT-IE.
4) 5-(5-Phospho-D-ribosylaminoformimino)-1-(5-phosphoribosyl)-imidazole-4-carboxamide <=> N-(5'-Phospho-D-1'-ribulosylformimino)-5-amino-1-(5''-phospho-D-ribosyl)-4-imidazolecarboxamide (R04640, EC 5.3.1.16). Catalysed by phosphoribosylformimino-5-aminoimidazole carboxamide ribotide isomerase: APG10 (AT2G36230).
5) N-(5'-Phospho-D-1'-ribulosylformimino)-5-amino-1-(5''-phospho-D-ribosyl)-4-imidazolecarboxamide => D-erythro-1-(Imidazol-4-yl)glycerol 3-phosphate. N-(5'-Phospho-D-1'-ribulosylformimino)-5-amino-1-(5''-phospho-D-ribosyl)-4-imidazolecarboxamide + L-Glutamine <=> D-erythro-1-(Imidazol-4-yl)glycerol 3-phosphate + 1-(5'-Phosphoribosyl)-5-amino-4-imidazolecarboxamide + L-Glutamate (R04558, EC 4.3.2.10). Catalysed by imidazole glycerol-phosphate synthase: AT-HF (AT4G26900).
6) D-erythro-1-(Imidazol-4-yl)glycerol 3-phosphate => 3-(Imidazol-4-yl)-2-oxopropyl phosphate. D-erythro-1-(Imidazol-4-yl)glycerol 3-phosphate <=> 3-(Imidazol-4-yl)-2-oxopropyl phosphate + H2O (R03457, EC 4.2.1.19). Catalysed by imidazoleglycerol-phosphate dehydratase: IGPD (AT3G22425), HISN5B (AT4G14910).
7) 3-(Imidazol-4-yl)-2-oxopropyl phosphate => L-Histidinol phosphate. L-Histidinol phosphate + 2-Oxoglutarate <=> 3-(Imidazol-4-yl)-2-oxopropyl phosphate + L-Glutamate (R03243, EC 2.6.1.9). Catalysed by histidinol-phosphate aminotransferase: HISN6B (AT1G71920), HPA1 (AT5G10330).
8) L-Histidinol phosphate => L-Histidinol. L-Histidinol phosphate + H2O <=> L-Histidinol + Orthophosphate (R03013, EC 3.1.3.15). Catalysed by inositol-phosphate phosphatase / L-galactose 1-phosphate phosphatase / histidinol-phosphatase: IMPL2 (AT4G39120).
9) L-Histidinol => L-Histidinal. L-Histidinol + NAD+ <=> L-Histidinal + NADH + H+ (R03012, EC 1.1.1.23). Catalysed by histidinol dehydrogenase: HDH (AT5G63890).
10) L-Histidinal => L-Histidine. L-Histidinal + H2O + NAD+ <=> L-Histidine + NADH + H+ (R01163, EC 1.1.1.23). Catalysed by histidinol dehydrogenase: HDH.

Reaction sequence 4
1) Phosphoenolpyruvate + D-Erythrose 4-phosphate => 2-Dehydro-3-deoxy-D-arabino-heptonate 7-phosphate. Phosphoenolpyruvate + D-Erythrose 4-phosphate + H2O <=> 2-Dehydro-3-deoxy-D-arabino-heptonate 7-phosphate + Orthophosphate (R01826, EC 2.5.1.54). Catalysed by 3-deoxy-7-phosphoheptulonate synthase: AT1G22410, DHS2 (AT4G33510), DHS1 (AT4G39980).
2) 2-Dehydro-3-deoxy-D-arabino-heptonate 7-phosphate => 3-Dehydroquinate. 2-Dehydro-3-deoxy-D-arabino-heptonate 7-phosphate <=> 3-Dehydroquinate + Orthophosphate (R03083, EC 4.2.3.4). Catalysed by 3-dehydroquinate synthase: AT5G66120.
3) 3-Dehydroquinate => 3-Dehydroshikimate. 3-Dehydroquinate <=> 3-Dehydroshikimate + H2O (R03084, EC 4.2.1.10). Catalysed by 3-dehydroquinate dehydratase / shikimate dehydrogenase: MEE32 (AT3G06350).
4) 3-Dehydroshikimate => Shikimate. Shikimate + NADP+ <=> 3-Dehydroshikimate + NADPH + H+ (R02413, EC 1.1.1.25). Catalysed by 3-dehydroquinate dehydratase / shikimate dehydrogenase: MEE32.
5) Shikimate => Shikimate 3-phosphate. ATP + Shikimate <=> ADP + Shikimate 3-phosphate (R02412, EC 2.7.1.71). Catalysed by shikimate kinase: SK1 (AT2G21940), SK2 (AT4G39540).
6) Shikimate 3-phosphate => 5-O-(1-Carboxyvinyl)-3-phosphoshikimate. Phosphoenolpyruvate + Shikimate 3-phosphate <=> Orthophosphate + 5-O-(1-Carboxyvinyl)-3-phosphoshikimate (R03460, EC 2.5.1.19). Catalysed by 3-phosphoshikimate 1-carboxyvinyltransferase: AT1G48860, AT2G45300.
7) 5-O-(1-Carboxyvinyl)-3-phosphoshikimate => Chorismate. 5-O-(1-Carboxyvinyl)-3-phosphoshikimate <=> Chorismate + Orthophosphate (R01714, EC 4.2.3.5). Catalysed by chorismate synthase: EMB1144 (AT1G48850).

Reaction sequence 5 (genes listed for only part of it)
1) L-Aspartate => 4-Phospho-L-aspartate. Reaction R00480 (AK3, AK-LYS1, CARAB-AK-LYS, AK-HSDH_I, AK-HSDH_II), as in step 1 of reaction sequence 2.
2) 4-Phospho-L-aspartate => L-Aspartate 4-semialdehyde. Reaction R02291 (AT1G14810), as in step 2 of reaction sequence 2.
3) L-Aspartate 4-semialdehyde => L-Homoserine. L-Homoserine + NAD+ <=> L-Aspartate 4-semialdehyde + NADH + H+ (R01773, EC 1.1.1.3). Catalysed by bifunctional aspartokinase / homoserine dehydrogenase 1: AK-HSDH_I, AK-HSDH_II. Alternatively: L-Homoserine + NADP+ <=> L-Aspartate 4-semialdehyde + NADPH + H+ (R01775, EC 1.1.1.3). Catalysed by bifunctional aspartokinase / homoserine dehydrogenase 1: AK-HSDH_I, AK-HSDH_II.
4) L-Homoserine => O-Succinyl-L-homoserine. Reaction R01777. No gene is listed for this step.
5) O-Succinyl-L-homoserine => L-Cystathionine. O-Succinyl-L-homoserine + L-Cysteine <=> L-Cystathionine + Succinate (R03260, EC 2.5.1.48). Catalysed by cystathionine gamma-synthase: AT1G33320, MTO1 (AT3G01120).
6) From the product of step 3: L-Homoserine => O-Phospho-L-homoserine. ATP + L-Homoserine <=> ADP + O-Phospho-L-homoserine (R01771, EC 2.7.1.39). Catalysed by homoserine kinase: HSK (AT2G17265).
7) O-Phospho-L-homoserine => L-Cystathionine. O-Phospho-L-homoserine + L-Cysteine <=> L-Cystathionine + Orthophosphate (R13363, EC 2.5.1.160). Catalysed by plant cystathionine gamma-synthase: AT1G33320, MTO1.
8) L-Cystathionine => L-Homocysteine. L-Cystathionine + H2O <=> L-Homocysteine + Ammonia + Pyruvate (R01286, EC 4.4.1.13). Catalysed by cysteine-S-conjugate beta-lyase: CBL (AT3G57050).
9) L-Homocysteine => L-Methionine. 5-Methyltetrahydropteroyltri-L-glutamate + L-Homocysteine <=> Tetrahydropteroyltri-L-glutamate + L-Methionine (R04405, EC 2.1.1.14). Catalysed by 5-methyltetrahydropteroyltriglutamate--homocysteine methyltransferase: MS2 (AT3G03780), ATMS1 (AT5G17920), MS3 (AT5G20980).

Reaction sequence 6
1) Chorismate => Anthranilate. Chorismate + Ammonia <=> Anthranilate + Pyruvate + H2O (R00985, EC 4.1.3.27). Catalysed by anthranilate synthase component I: ASA2 (AT2G29690), AT3G55870, ASA1 (AT5G05730); anthranilate synthase component II: AT1G24807, AT1G24909, AT1G25083, AT1G25155, ASB1 (AT1G25220), AT5G57890. Alternatively: Chorismate + L-Glutamine <=> Anthranilate + Pyruvate + L-Glutamate (R00986, EC 4.1.3.27). Catalysed by anthranilate synthase component I: ASA2, AT3G55870, ASA1; anthranilate synthase component II: AT1G24807, AT1G24909, AT1G25083, AT1G25155, ASB1, AT5G57890.
2) Anthranilate => N-(5-Phospho-D-ribosyl)anthranilate. N-(5-Phospho-D-ribosyl)anthranilate + Diphosphate <=> Anthranilate + 5-Phospho-alpha-D-ribose 1-diphosphate (R01073, EC 2.4.2.18). Catalysed by anthranilate phosphoribosyltransferase: TRP1 (AT5G17990).
3) N-(5-Phospho-D-ribosyl)anthranilate <=> 1-(2-Carboxyphenylamino)-1-deoxy-D-ribulose 5-phosphate (R03509, EC 5.3.1.24). Catalysed by phosphoribosylanthranilate isomerase: PAI1 (AT1G07780), PAI3 (AT1G29410), PAI2 (AT5G05590).
4) 1-(2-Carboxyphenylamino)-1-deoxy-D-ribulose 5-phosphate => Indoleglycerol phosphate. 1-(2-Carboxyphenylamino)-1-deoxy-D-ribulose 5-phosphate <=> Indoleglycerol phosphate + CO2 + H2O (R03508, EC 4.1.1.48). Catalysed by indole-3-glycerol phosphate synthase: AT2G04400, AT5G48220.
5) Indoleglycerol phosphate => L-Tryptophan. L-Serine + Indoleglycerol phosphate <=> L-Tryptophan + D-Glyceraldehyde 3-phosphate + H2O (R02722, EC 4.2.1.20). Catalysed by tryptophan synthase alpha chain: TSA1 (AT3G54640), AT4G02610; tryptophan synthase beta chain: TSB2 (AT4G27070), AT5G28237, TSB1 (AT5G54810); tryptophan synthase beta chain: TSBtype2 (AT5G38530).

Reaction sequence 7
1) L-Glutamate => N-Acetyl-L-glutamate. Acetyl-CoA + L-Glutamate <=> CoA + N-Acetyl-L-glutamate (R00259, EC 2.3.1.1). Catalysed by glutamate N-acetyltransferase / amino-acid N-acetyltransferase: AT2G37500; amino-acid N-acetyltransferase: NAGS1 (AT2G22910), NAGS2 (AT4G37670).
2) N-Acetyl-L-glutamate => N-Acetyl-L-glutamate 5-phosphate. ATP + N-Acetyl-L-glutamate <=> ADP + N-Acetyl-L-glutamate 5-phosphate (R02649, EC 2.7.2.8). Catalysed by acetylglutamate kinase: NAGK (AT3G57560).
3) N-Acetyl-L-glutamate 5-phosphate => N-Acetyl-L-glutamate 5-semialdehyde. N-Acetyl-L-glutamate 5-semialdehyde + Orthophosphate + NADP+ <=> N-Acetyl-L-glutamate 5-phosphate + NADPH + H+ (R03443, EC 1.2.1.38). Catalysed by N-acetyl-gamma-glutamyl-phosphate reductase: AT2G19940.
4) N-Acetyl-L-glutamate 5-semialdehyde => N-Acetylornithine. N-Acetylornithine + 2-Oxoglutarate <=> N-Acetyl-L-glutamate 5-semialdehyde + L-Glutamate (R02283, EC 2.6.1.11). Catalysed by acetylornithine aminotransferase: WIN1 (AT1G80600).
5) N-Acetylornithine => L-Ornithine. N-Acetylornithine + H2O <=> Acetate + L-Ornithine (R00669, EC 3.5.1.14, 3.5.1.16). Catalysed by acetylornithine deacetylase: AT4G17830; aminoacylase: AT1G44180, AT1G44820, AQI (AT4G38220). Alternatively: N-Acetylornithine + L-Glutamate <=> L-Ornithine + N-Acetyl-L-glutamate (R02282, EC 2.3.1.35). Catalysed by glutamate N-acetyltransferase / amino-acid N-acetyltransferase: AT2G37500.

Reaction sequence 8
1) Glycerone phosphate <=> D-Glyceraldehyde 3-phosphate. D-Glyceraldehyde 3-phosphate <=> Glycerone phosphate (R01015, EC 5.3.1.1). Catalysed by triosephosphate isomerase (TIM): TIM (AT2G21170), TPI (AT3G55440).
2) D-Glyceraldehyde 3-phosphate <=> 3-Phospho-D-glyceroyl phosphate. D-Glyceraldehyde 3-phosphate + Orthophosphate + NAD+ <=> 3-Phospho-D-glyceroyl phosphate + NADH + H+ (R01061, EC 1.2.1.12). Catalysed by glyceraldehyde 3-phosphate dehydrogenase (phosphorylating): GAPC2 (AT1G13440), GAPCP-2 (AT1G16300), GAPCP-1 (AT1G79530), GAPC1 (AT3G04120).
3) 3-Phospho-D-glyceroyl phosphate <=> 3-Phospho-D-glycerate. ATP + 3-Phospho-D-glycerate <=> ADP + 3-Phospho-D-glyceroyl phosphate (R01512, EC 2.7.2.3). Catalysed by phosphoglycerate kinase: AT1G56190, PGK (AT1G79550), PGK1 (AT3G12780).
4) 3-Phospho-D-glycerate <=> 2-Phospho-D-glycerate. 2-Phospho-D-glycerate <=> 3-Phospho-D-glycerate (R01518, EC 5.4.2.11, 5.4.2.12). Catalysed by 2,3-bisphosphoglycerate-dependent phosphoglycerate mutase: AT1G22170, PGM (AT1G78050); 2,3-bisphosphoglycerate-independent phosphoglycerate mutase: iPGAM1 (AT1G09780), iPGAM2 (AT3G08590); 2,3-bisphosphoglycerate-dependent phosphoglycerate mutase: AT3G50520.
5) 2-Phospho-D-glycerate <=> Phosphoenolpyruvate. 2-Phospho-D-glycerate <=> Phosphoenolpyruvate + H2O (R00658, EC 4.2.1.11). Catalysed by enolase 1/2/3: ENO1 (AT1G74030), ENOC (AT2G29560), LOS2 (AT2G36530).
6) Phosphoenolpyruvate => Pyruvate. ATP + Pyruvate <=> ADP + Phosphoenolpyruvate (R00200, EC 2.7.1.40). Catalysed by pyruvate kinase: PKp3 (AT1G32440), AT2G36580, AT3G04050, PKP-ALPHA (AT3G22960), AT3G25960, AT3G49160, AT3G52990, AT3G55650, AT3G55810, AT4G26390, AT5G08570, PKP-BETA1 (AT5G52920), AT5G56350, AT5G63680.

Reaction sequence 9
1) D-Fructose 6-phosphate + D-Glyceraldehyde 3-phosphate <=> D-Erythrose 4-phosphate + D-Xylulose 5-phosphate (R01067, EC 2.2.1.1). Catalysed by transketolase: AT2G45290, AT3G60750.
2) D-Erythrose 4-phosphate + D-Fructose 6-phosphate <=> Sedoheptulose 7-phosphate + D-Glyceraldehyde 3-phosphate. Sedoheptulose 7-phosphate + D-Glyceraldehyde 3-phosphate <=> D-Erythrose 4-phosphate + D-Fructose 6-phosphate (R08575, EC 2.2.1.2). Catalysed by transaldolase: AT1G12230, TRA2 (AT5G13420).
3) Sedoheptulose 7-phosphate + D-Glyceraldehyde 3-phosphate <=> D-Ribose 5-phosphate + D-Xylulose 5-phosphate (R01641, EC 2.2.1.1). Catalysed by transketolase: AT2G45290, AT3G60750.
4) D-Xylulose 5-phosphate <=> D-Ribulose 5-phosphate. D-Ribulose 5-phosphate <=> D-Xylulose 5-phosphate (R01529, EC 5.1.3.1). Catalysed by ribulose-phosphate 3-epimerase: AT1G63290, AT3G01850, RPE (AT5G61410).
5) D-Ribulose 5-phosphate <=> D-Ribose 5-phosphate. D-Ribose 5-phosphate <=> D-Ribulose 5-phosphate (R01056, EC 5.3.1.6). Catalysed by ribose 5-phosphate isomerase A: RSW10 (AT1G71100), RPI2 (AT2G01290), EMB3119 (AT3G04790), AT5G44520.

Reaction sequence 10
1) Oxaloacetate + Acetyl-CoA => Citrate. Citrate + CoA <=> Acetyl-CoA + H2O + Oxaloacetate (R00351, EC 2.3.3.1). Catalysed by citrate synthase: CSY3 (AT2G42790), ATCS (AT2G44350), CSY1 (AT3G58740), CSY2 (AT3G58750), CSY5 (AT3G60100).
2) Citrate => Isocitrate. Citrate <=> cis-Aconitate + H2O (R01325, EC 4.2.1.3). Catalysed by aconitate hydratase: ACO3 (AT2G05710), ACO2 (AT4G26970), ACO1 (AT4G35830). Then: Isocitrate <=> cis-Aconitate + H2O (R01900, EC 4.2.1.3). Catalysed by aconitate hydratase: ACO3, ACO2, ACO1. Alternatively: Citrate <=> Isocitrate (R01324, EC 4.2.1.3). Catalysed by aconitate hydratase: ACO3, ACO2, ACO1.
3) Isocitrate => 2-Oxoglutarate. Isocitrate + NADP+ <=> Oxalosuccinate + NADPH + H+ (R01899, EC 1.1.1.42). Catalysed by isocitrate dehydrogenase: ICDH (AT1G54340), cICDH (AT1G65930), AT5G14590. Then: Oxalosuccinate <=> 2-Oxoglutarate + CO2 (R00268, EC 1.1.1.42). Catalysed by isocitrate dehydrogenase: ICDH, cICDH, AT5G14590. Alternatively: Isocitrate + NADP+ <=> 2-Oxoglutarate + CO2 + NADPH + H+ (R00267, EC 1.1.1.42). Catalysed by isocitrate dehydrogenase: ICDH, cICDH, AT5G14590. Alternatively: Isocitrate + NAD+ <=> 2-Oxoglutarate + CO2 + NADH + H+ (R00709, EC 1.1.1.41). Catalysed by isocitrate dehydrogenase (NAD+): IDH-IV (AT1G32480), IDH2 (AT2G17130), IDH-VI (AT3G09810), IDH1 (AT4G35260), IDH-III (AT4G35650), IDH-V (AT5G03290).

Reaction sequence 11
1) Chorismate <=> Prephenate (R01715, EC 5.4.99.5). Catalysed by chorismate mutase: CM3 (AT1G69370), CM1 (AT3G29200), CM2 (AT5G10870).
2) Prephenate => L-Arogenate. Oxaloacetate + L-Arogenate <=> L-Aspartate + Prephenate (R01731, EC 2.6.1.78). Catalysed by bifunctional aspartate aminotransferase and glutamate/aspartate-prephenate aminotransferase: AAT (AT2G22250). Alternatively: L-Arogenate + 2-Oxoglutarate <=> Prephenate + L-Glutamate (R07276, EC 2.6.1.79). Catalysed by bifunctional aspartate aminotransferase and glutamate/aspartate-prephenate aminotransferase: AAT.
3) L-Arogenate => L-Phenylalanine. L-Arogenate <=> L-Phenylalanine + H2O + CO2 (R00691, EC 4.2.1.51, 4.2.1.91). Catalysed by arogenate/prephenate dehydratase: ADT6 (AT1G08250), ADT1 (AT1G11790), PD1 (AT2G27820), ADT2 (AT3G07630), ADT4 (AT3G44720), ADT5 (AT5G22630).

Reaction sequence 12
1) 3-Phospho-D-glycerate <=> 3-Phosphonooxypyruvate. 3-Phospho-D-glycerate + NAD+ <=> 3-Phosphonooxypyruvate + NADH + H+ (R01513, EC 1.1.1.95). Catalysed by D-3-phosphoglycerate dehydrogenase / 2-oxoglutarate reductase: PGDH (AT1G17745), AT3G19480, EDA9 (AT4G34200).
2) 3-Phosphonooxypyruvate <=> O-Phospho-L-serine. O-Phospho-L-serine + 2-Oxoglutarate <=> 3-Phosphonooxypyruvate + L-Glutamate (R04173, EC 2.6.1.52). Catalysed by phosphoserine aminotransferase: AT2G17630, PSAT (AT4G35630).
3) O-Phospho-L-serine => L-Serine. O-Phospho-L-serine + H2O <=> L-Serine + Orthophosphate (R00582, EC 3.1.3.3). Catalysed by phosphoserine phosphatase: PSP (AT1G18640).

Reaction sequence 13
1) L-Glutamate => L-Glutamyl 5-phosphate. ATP + L-Glutamate <=> ADP + L-Glutamyl 5-phosphate (R00239, EC 2.7.2.11). Catalysed by delta-1-pyrroline-5-carboxylate synthetase: P5CS1 (AT2G39800), P5CS2 (AT3G55610).
2) L-Glutamyl 5-phosphate => L-Glutamate 5-semialdehyde. L-Glutamate 5-semialdehyde + Orthophosphate + NADP+ <=> L-Glutamyl 5-phosphate + NADPH + H+ (R03313, EC 1.2.1.41). Catalysed by delta-1-pyrroline-5-carboxylate synthetase: P5CS1, P5CS2.
3) L-Glutamate 5-semialdehyde => (S)-1-Pyrroline-5-carboxylate. L-Glutamate 5-semialdehyde <=> (S)-1-Pyrroline-5-carboxylate + H2O (R03314). Non-enzymatic.
4) (S)-1-Pyrroline-5-carboxylate => L-Proline. L-Proline + NADP+ <=> (S)-1-Pyrroline-5-carboxylate + NADPH + H+ (R01251, EC 1.5.1.2). Catalysed by pyrroline-5-carboxylate reductase: P5CR (AT5G14800).

Reaction sequence 14
1) Carbamoyl phosphate + L-Ornithine => L-Citrulline. Carbamoyl phosphate + L-Ornithine <=> Orthophosphate + L-Citrulline (R01398, EC 2.1.3.3). Catalysed by ornithine carbamoyltransferase: OTC (AT1G75330).
2) L-Citrulline + L-Aspartate => N-(L-Arginino)succinate. ATP + L-Citrulline + L-Aspartate <=> AMP + Diphosphate + N-(L-Arginino)succinate (R01954, EC 6.3.4.5). Catalysed by argininosuccinate synthase: AT4G24830.
3) N-(L-Arginino)succinate => L-Arginine + Fumarate. N-(L-Arginino)succinate <=> Fumarate + L-Arginine (R01086, EC 4.3.2.1). Catalysed by argininosuccinate lyase: AT5G10920.

Reaction sequence 15
1) L-Serine => O-Acetyl-L-serine. L-Serine + Acetyl-CoA <=> O-Acetyl-L-serine + CoA (R00586, EC 2.3.1.30). Catalysed by serine O-acetyltransferase: SERAT2;1 (AT1G55920), ATSERAT3;1 (AT2G17640), SERAT2;2 (AT3G13110), SERAT3;2 (AT4G35640), SERAT1;1 (AT5G56760).
2) O-Acetyl-L-serine + Hydrogen sulfide => L-Cysteine. O-Acetyl-L-serine + Hydrogen sulfide <=> L-Cysteine + Acetate (R00897, EC 2.5.1.47). Catalysed by cysteine synthase: AT1G55880, OASB (AT2G43750), CYSD1 (AT3G04940), OASA2 (AT3G22460), OASC (AT3G59760), OASA1 (AT4G14880), CYSD2 (AT5G28020), DES1 (AT5G28030); L-3-cyanoalanine synthase/ cysteine synthase: CYSC1 (AT3G61440).

Reaction sequence 16
1) Chorismate => Prephenate. Reaction R01715 (CM3, CM1, CM2), as in step 1 of reaction sequence 11.
2) Prephenate => Phenylpyruvate. Prephenate <=> Phenylpyruvate + H2O + CO2 (R01373, EC 4.2.1.51, 4.2.1.91). Catalysed by arogenate/prephenate dehydratase: ADT6, ADT1, PD1, ADT2, ADT4, ADT5.
3) Phenylpyruvate => L-Phenylalanine. L-Phenylalanine + 2-Oxoglutarate <=> Phenylpyruvate + L-Glutamate (R00694, EC 2.6.1.1, 2.6.1.9). Catalysed by aspartate aminotransferase, chloroplastic: ASP5 (AT4G31990); histidinol-phosphate aminotransferase: HISN6B, HPA1; aspartate aminotransferase, cytoplasmic: ASP4 (AT1G62800), ASP3 (AT5G11520), ASP2 (AT5G19550); aspartate aminotransferase, mitochondrial: ASP1 (AT2G30970); bifunctional aspartate aminotransferase and glutamate/aspartate-prephenate aminotransferase: AAT.

Reaction sequence 17 (genes listed for only part of it)
1) Pyruvate => (R)-2-Methylmalate. Reaction R07399. No gene is listed for this step.
2) (R)-2-Methylmalate => 2-Methylmaleate. (R)-2-Methylmalate <=> 2-Methylmaleate + H2O (R03896, EC 4.2.1.35). Catalysed by 3-isopropylmalate/(R)-2-methylmalate dehydratase large subunit: IIL1 (AT4G13430); 3-isopropylmalate/(R)-2-methylmalate dehydratase small subunit: AT2G43090.
3) 2-Methylmaleate => D-erythro-3-Methylmalate. 2-Methylmaleate + H2O <=> D-erythro-3-Methylmalate (R03898, EC 4.2.1.35). Catalysed by 3-isopropylmalate/(R)-2-methylmalate dehydratase large subunit: IIL1; 3-isopropylmalate/(R)-2-methylmalate dehydratase small subunit: AT2G43090.
4) D-erythro-3-Methylmalate => 2-Oxobutanoate. 2-Oxobutanoate + CO2 + NADH + H+ <=> D-erythro-3-Methylmalate + NAD+ (R00994, EC 1.1.1.85). Catalysed by 3-isopropylmalate dehydrogenase: IMD3 (AT1G31180), IMD2 (AT1G80560).

Further reactions
* N-Acetyl-L-citrulline => L-Citrulline. N-Acetyl-L-citrulline + H2O <=> Acetate + L-Citrulline (R09107, EC 3.5.1.16). Catalysed by acetylornithine deacetylase: AT4G17830.
* L-Threonine => 2-Oxobutanoate. L-Threonine <=> 2-Oxobutanoate + Ammonia (R00996, EC 4.3.1.19). Catalysed by threonine dehydratase: OMR1 (AT3G10050).
* L-Methionine => S-Adenosyl-L-methionine. Orthophosphate + Diphosphate + S-Adenosyl-L-methionine <=> ATP + L-Methionine + H2O (R00177, EC 2.5.1.6). Catalysed by S-adenosylmethionine synthetase: SAM1 (AT1G02500), MAT3 (AT2G36880), MTO3 (AT3G17390), SAM-2 (AT4G01850).
* L-Arginine => L-Ornithine + Urea. L-Arginine + H2O <=> L-Ornithine + Urea (R00551, EC 3.5.3.1). Catalysed by arginase: ARGAH2 (AT4G08870), ARGAH1 (AT4G08900).
* O-Phospho-L-homoserine => L-Threonine. O-Phospho-L-homoserine + H2O <=> L-Threonine + Orthophosphate (R01466, EC 4.2.3.1). Catalysed by threonine synthase: AT1G72810, MTO2 (AT4G29840).
* D-Fructose 6-phosphate <=> D-Fructose 1,6-bisphosphate. ATP + D-Fructose 6-phosphate <=> ADP + D-Fructose 1,6-bisphosphate (R00756, EC 2.7.1.11). Catalysed by 6-phosphofructokinase 1: PFK5 (AT2G22480), PFK3 (AT4G26270), PFK1 (AT4G29220), PFK6 (AT4G32840), PFK2 (AT5G47810), PFK7 (AT5G56630), PFK4 (AT5G61580).
* D-Fructose 1,6-bisphosphate <=> D-Glyceraldehyde 3-phosphate. D-Fructose 1,6-bisphosphate <=> Glycerone phosphate + D-Glyceraldehyde 3-phosphate (R01068, EC 4.1.2.13). Catalysed by fructose-bisphosphate aldolase, class I: PDE345 (AT2G01140), FBA1 (AT2G21330), FBA6 (AT2G36460), FBA8 (AT3G52930), FBA7 (AT4G26520), FBA5 (AT4G26530), FBA2 (AT4G38970), FBA4 (AT5G03690).
* 3-(4-Hydroxyphenyl)pyruvate => L-Tyrosine. L-Tyrosine + 2-Oxoglutarate <=> 3-(4-Hydroxyphenyl)pyruvate + L-Glutamate (R00734, EC 2.6.1.1, 2.6.1.9). Catalysed by aspartate aminotransferase, chloroplastic: ASP5; histidinol-phosphate aminotransferase: HISN6B, HPA1; aspartate aminotransferase, cytoplasmic: ASP4, ASP3, ASP2; aspartate aminotransferase, mitochondrial: ASP1; bifunctional aspartate aminotransferase and glutamate/aspartate-prephenate aminotransferase: AAT.
* L-Arogenate => L-Tyrosine. L-Arogenate + NADP+ <=> L-Tyrosine + CO2 + NADPH + H+ (R00733, EC 1.3.1.78). Catalysed by arogenate dehydrogenase (NADP+), plant: AT1G15710, AT5G34930.
* D-Ribose 5-phosphate => 5-Phospho-alpha-D-ribose 1-diphosphate. ATP + D-Ribose 5-phosphate <=> AMP + 5-Phospho-alpha-D-ribose 1-diphosphate (R01049, EC 2.7.6.1). Catalysed by ribose-phosphate pyrophosphokinase: PRS2 (AT1G32380), AT2G35390, AT2G44530.
* 3-Methyl-2-oxobutanoic acid => alpha-Isopropylmalate. alpha-Isopropylmalate + CoA <=> Acetyl-CoA + 3-Methyl-2-oxobutanoic acid + H2O (R01213, EC 2.3.3.13). Catalysed by 2-isopropylmalate synthase: MAML-4 (AT1G18500), IMS1 (AT1G74040).
* alpha-Isopropylmalate => (2R,3S)-3-Isopropylmalate. (2R,3S)-3-Isopropylmalate <=> alpha-Isopropylmalate (R10170, EC 4.2.1.33). Catalysed by 3-isopropylmalate/(R)-2-methylmalate dehydratase large subunit: IIL1; 3-isopropylmalate/(R)-2-methylmalate dehydratase small subunit: AT2G43090.
* (2R,3S)-3-Isopropylmalate => 4-Methyl-2-oxopentanoate. (2R,3S)-3-Isopropylmalate + NAD+ <=> 4-Methyl-2-oxopentanoate + CO2 + NADH + H+ (R10052, EC 1.1.1.85). Catalysed by 3-isopropylmalate dehydrogenase: IMD3, IMD2.
* L-Aspartate <=> Oxaloacetate. L-Aspartate + 2-Oxoglutarate <=> Oxaloacetate + L-Glutamate (R00355, EC 2.6.1.1). Catalysed by aspartate aminotransferase, chloroplastic: ASP5; aspartate aminotransferase, cytoplasmic: ASP4, ASP3, ASP2; aspartate aminotransferase, mitochondrial: ASP1.
* L-Aspartate => L-Asparagine. ATP + L-Aspartate + L-Glutamine + H2O <=> AMP + Diphosphate + L-Asparagine + L-Glutamate (R00578, EC 6.3.5.4). Catalysed by asparagine synthase (glutamine-hydrolysing): ASN1 (AT3G47340), ASN3 (AT5G10240), ASN2 (AT5G65010).
* L-Glutamate => L-Glutamine. ATP + L-Glutamate + Ammonia <=> ADP + Orthophosphate + L-Glutamine (R00253, EC 6.3.1.2). Catalysed by glutamine synthetase: GLN1;5 (AT1G48470), GSR2 (AT1G66200), GLN1.3 (AT3G17820), GLN1;4 (AT5G16570), GS2 (AT5G35630), GSR_1 (AT5G37600).
* L-Threonine <=> Glycine. L-Threonine <=> Glycine + Acetaldehyde (R00751, EC 4.1.2.48). Catalysed by threonine aldolase: THA1 (AT1G08630), THA2 (AT3G04520).
* Glycine <=> L-Serine. 5,10-Methylenetetrahydrofolate + Glycine + H2O <=> Tetrahydrofolate + L-Serine (R00945, EC 2.1.2.1). Catalysed by glycine hydroxymethyltransferase: SHM6 (AT1G22020), SHM7 (AT1G36370), EDA36 (AT4G13890), SHM4 (AT4G13930), SHM3 (AT4G32520), SHM1 (AT4G37930), SHM2 (AT5G26780).
* L-Serine => Pyruvate. L-Serine <=> Pyruvate + Ammonia (R00220, EC 4.3.1.19). Catalysed by threonine dehydratase: OMR1.
* 2-Oxoglutarate <=> L-Glutamate. L-Alanine + 2-Oxoglutarate <=> Pyruvate + L-Glutamate (R00258, EC 2.6.1.2). Catalysed by alanine transaminase: AlaAT1 (AT1G17290), ALAAT2 (AT1G72330); glutamate--glyoxylate aminotransferase: GGT1 (AT1G23310), AOAT2 (AT1G70580).
* (S)-1-Pyrroline-5-carboxylate => L-Proline. L-Proline + NAD+ <=> (S)-1-Pyrroline-5-carboxylate + NADH + H+ (R01248, EC 1.5.1.2). Catalysed by pyrroline-5-carboxylate reductase: P5CR.
* O-Phospho-L-serine => L-Cysteine. O-Phospho-L-serine + Hydrogen sulfide <=> L-Cysteine + Orthophosphate (R07274, EC 2.5.1.47). Catalysed by cysteine synthase: AT1G55880, OASB, CYSD1, OASA2, OASC, OASA1, CYSD2, DES1.
* O-Acetyl-L-serine => S-Sulfo-L-cysteine. O-Acetyl-L-serine + Thiosulfate <=> S-Sulfo-L-cysteine + Acetate (R03132, EC 2.5.1.144). Catalysed by S-sulfo-L-cysteine synthase (O-acetyl-L-serine-dependent): CS26 (AT3G03630).
* L-Histidinol => L-Histidine. L-Histidinol + 2 NAD+ + H2O <=> L-Histidine + 2 NADH + 2 H+ (R01158, EC 1.1.1.23). Catalysed by histidinol dehydrogenase: HDH.
* L-Leucine <=> 4-Methyl-2-oxopentanoate. L-Leucine + 2-Oxoglutarate <=> 4-Methyl-2-oxopentanoate + L-Glutamate (R01090, EC 2.6.1.42). Catalysed by branched-chain amino acid aminotransferase: BCAT-1, BCAT-2, BCAT7, AT1G50110, BCAT3, ATBCAT-5.

Other genes on the map
* GLT1 (AT5G53460): NADH-dependent glutamate synthase 1 [K00264; EC 1.4.1.14]

This pathway is Biosynthesis of amino acids - Arabidopsis thaliana (thale cress).
KEGG pathway ath01230
Class: Pathway map

This map presents a modular architecture of the biosynthesis pathways of twenty amino acids, which may be viewed as consisting of the core part and its extensions. The core part is the KEGG module for conversion of three-carbon compounds from glyceraldehyde-3P to pyruvate, together with the pathways around serine and glycine. This KEGG module is the most conserved one in the KEGG MODULE database and is found in almost all the completely sequenced genomes. The extensions are the pathways containing the reaction modules RM001, RM033, RM032, and RM002 for biosynthesis of branched-chain amino acids (left) and basic amino acids (bottom), and the pathways for biosynthesis of histidine and aromatic amino acids (top right). It is interesting to note that the so-called essential amino acids that cannot be synthesized in human and other organisms generally appear in these extensions. Furthermore, the bottom extension of basic amino acids appears to be most divergent containing multiple pathways for lysine biosynthesis and multiple gene sets for arginine biosynthesis.

Modules complete in this genome
* Lysine biosynthesis, DAP aminotransferase pathway, aspartate => lysine (M00527)
* Valine/isoleucine biosynthesis, pyruvate => valine / 2-oxobutanoate => isoleucine (M00019)
* Serine biosynthesis, glycerate-3P => serine (M00020)
* Cysteine biosynthesis, serine => cysteine (M00021)
* Shikimate pathway, phosphoenolpyruvate + erythrose-4P => chorismate (M00022)
* Tryptophan biosynthesis, chorismate => tryptophan (M00023)
* Histidine biosynthesis, PRPP => histidine (M00026)
* Ornithine biosynthesis, glutamate => ornithine (M00028)
* Tyrosine biosynthesis, chorismate => arogenate => tyrosine (M00040)
* Citrate cycle, first carbon oxidation, oxaloacetate => 2-oxoglutarate (M00010)
* Glycolysis, core module involving three-carbon compounds (M00002)
* PRPP biosynthesis, ribose-5P => PRPP (M00005)
* Pentose phosphate pathway, non-oxidative phase, fructose-6P => ribose-5P (M00007)
* Proline biosynthesis, glutamate => proline (M00015)
* Methionine biosynthesis, aspartate => homoserine => methionine (M00017)
* Threonine biosynthesis, aspartate => homoserine => threonine (M00018)
* Isoleucine biosynthesis, threonine => 2-oxobutanoate => isoleucine (M00570)
* Leucine biosynthesis, 2-oxoisovalerate => 2-oxoisocaproate (M00432)
* Arginine biosynthesis, ornithine => arginine (M00844)
* Phenylalanine biosynthesis, chorismate => arogenate => phenylalanine (M00910)
